Organism: Rattus norvegicus
Category: Metabolic

## Summary
A triglyceride (TG, triacylglycerol, TAG, or triacylglyceride) is an ester derived from glycerol and three fatty acids. Triglycerides are the main constituents of body fat in humans and other animals, as well as vegetable fat. They are also present in the blood to enable the bidirectional transference of adipose fat and blood glucose from the liver, and are a major component of human skin oils (Wikipedia). De novo biosynthesis of triglycerides is also known as the phosphatidic acid pathway, and it is mainly associated with the liver and adipose tissue. All membrane-localized enzymes are coloured dark green in the image. First, dihydroxyacetone phosphate (or glycerone phosphate) from glycolysis is used by the cytosolic enzyme glycerol-3-phosphate dehydrogenase [NAD(+)] to synthesize sn-glycerol 3-phosphate. Second, the mitochondrial outer membrane enzyme glycerol-3-phosphate acyltransferase esterifies an acyl-group to the sn-1 position of sn-glycerol 3-phosphate to form 1-acyl-sn-glycerol 3-phosphate (lysophosphatidic acid or LPA). The next three steps are localized to the endoplasmic reticulum membrane. The enzyme 1-acyl-sn-glycerol-3-phosphate acyltransferase converts LPA into phosphatidic acid (1,2-diacyl-sn-glycerol 3-phosphate) by esterifying an acyl-group to the sn-2 position of the glycerol backbone. Next, magnesium-dependent phosphatidate phosphatase catalyzes the conversion of phosphatidic acid into diacylglycerol. Last, the enzyme diacylglycerol O-acyltransferase synthesizes triacylglycerol from diacylglycerol and a fatty acyl-CoA.

## Reactions
1. NADH + Dihydroxyacetone phosphate + Hydrogen Ion => NAD + Glycerol 3-phosphate; catalysed by Glycerol-3-phosphate dehydrogenase [NAD(+)], cytoplasmic (Gpd1l)
2. Isodocosanoyl-CoA + Glycerol 3-phosphate => Coenzyme A + LPA(i-22:0/0:0); catalysed by Glycerol-3-phosphate acyltransferase 2, mitochondrial (Gpat2)
3. Transport: LPA(i-22:0/0:0) [Mitochondrial Outer Membrane] => LPA(i-22:0/0:0) [Endoplasmic Reticulum Membrane]
4. LPA(i-22:0/0:0) + Isotetradecanoyl-CoA => Coenzyme A + PA(i-22:0/i-14:0); catalysed by 1-acylglycerol-3-phosphate O-acyltransferase 1
5. Water + PA(i-22:0/i-14:0) => DG(i-22:0/i-14:0/0:0) + Phosphate; catalysed by Lipin 2
6. DG(i-22:0/i-14:0/0:0) + Isooctadecanoyl-CoA => Coenzyme A + TG(i-22:0/i-14:0/i-18:0); catalysed by Diacylglycerol O-acyltransferase (Dgat1)

## Linked pathways
Glycolysis via Dihydroxyacetone phosphate

## Proteins
Glycerol-3-phosphate dehydrogenase [NAD(+)] (Gpd1l, D3ZAP9); Glycerol-3-phosphate acyltransferase 2, mitochondrial (Gpat2, D3ZI76); 1-acylglycerol-3-phosphate O-acyltransferase 1; Lipin 2; Diacylglycerol O-acyltransferase 1 (Dgat1, Q9ERM3)

## Metabolites
Coenzyme A; DG(i-22:0/i-14:0/0:0); Dihydroxyacetone phosphate; Glycerol 3-phosphate; Hydrogen Ion; Isodocosanoyl-CoA; Isooctadecanoyl-CoA; Isotetradecanoyl-CoA; LPA(i-22:0/0:0); NAD; NADH; PA(i-22:0/i-14:0); Phosphate; TG(i-22:0/i-14:0/i-18:0); Water

Pathway: De Novo Triacylglycerol Biosynthesis TG(i-22:0/i-14:0/i-18:0) (SMP0107935, PW108976)